SRR9206407.asm1 (Gibbons-Lab/2021_microbiome_course_data): Lipid Metabolism
Organism: an organism or community that the file does not name
3 reactions and 3 genes.
The model file names no subsystems; reactions are grouped by the subsystem or pathway that their identifiers have in BiGG, VMH, KEGG or MetaCyc, so a group may be only a fragment of its pathway.

1. Alkaline phosphatase
   Dihydroxyacetone phosphate + H2O => Dihydroxyacetone + Phosphate  (cytosol)
   Genes: k141_26_35

2. Glycerate kinase
   ATP + (R)-Glycerate => 3-Phospho-D-glycerate + ADP + H+  (cytosol)
   Genes: k141_16_140

3. NAD diphosphatase, peroxisomal
   H2O + NAD+ <=> AMP + NMN + 2 H+  (cytosol)
   Genes: k141_17_5